S9_minglc_871_04-11-2021 (andreas-wagner-uzh/community-assembly-2022), a genome-scale metabolic model of an organism or community that the file does not name: subsystems with one or two reactions
The model file names no subsystems; reactions are grouped by the subsystem or pathway that their identifiers have in BiGG, VMH, KEGG or MetaCyc, so a group may be only a fragment of its pathway.

mannitol biosynthesis
1. D-mannitol-1-phosphate:NADP+ 6-oxidoreductase (R01817)
   NADP + mnl1p <=> NADPH + H+ + man6p  (cytosol)

Isoflavonoid biosynthesis
1. naringenin,NADPH:oxygen oxidoreductase (isoflavanone-forming) (R07778)
   NADPH + O2 + H+ + Naringenin => H2O + NADP + 2-Hydroxy-2,3-dihydrogenistein  (cytosol)

patulin biosynthesis
1. 6-Methylsalicylate carboxy-lyase (R03567)
   6-Methylsalicylate <=> CO2 + m-Cresol  (cytosol)

Toluene degradation
1. rxn07480 (R07665)
   NADH + O2 + H+ + m-Cresol => H2O + NAD + 3-Hydroxybenzyl alcohol  (cytosol)
2. benzaldehyde:NADP+ oxidoreductase (R01420)
   H2O + NADP + Benzaldehyde => NADPH + H+ + Benzoate  (cytosol)

Glutathione metabolism
1. Thiosulfate:thiol sulfurtransferase (R01875)
   2 GSH + H+ + tsul <=> Sulfite + gthox + H2S  (cytosol)
2. NADPH:trypanathione oxidoreductase (R03821)
   NADPH + H+ + TSST => NADP + TSH  (cytosol)

S-methyl-5-thio-alpha-D-ribose 1-phosphate degradation II
1. O-Acetyl-L-homoserine acetate-lyase (adding methanethiol) (R00651)
   MTTL + O-Acetyl-L-homoserine <=> Acetate + L-Methionine  (cytosol)

ophiobolin F biosynthesis
1. GGTT (R07475)
   ipdp + Geranylgeranyl diphosphate => PPi + pendp  (cytosol)

Lysine biosynthesis
1. meso-2,6-diaminoheptanedioate:NADP+ oxidoreductase (deaminating) (R02755)
   H2O + NADP + 26dap-M <=> NADPH + NH3 + H+ + L-2-Amino-6-oxopimelate  (cytosol)
2. rxn03012 (R04336)
   L-2-Amino-6-oxopimelate <=> H2O + thdp  (cytosol)

Cyanoamino acid metabolism
1. L-tyrosine,NADPH:oxygen oxidoreductase (N-hydroxylating) (R04460)
   NADPH + O2 + H+ + N-Hydroxy-L-tyrosine => H2O + NADP + N,N-Dihydroxy-L-tyrosine  (cytosol)
2. 4-hydroxyphenylacetaldehyde oxime, NADPH2:oxygen oxidoreductase (R05728)
   NADPH + O2 + H+ + (Z)-4-Hydroxyphenylacetaldehyde-oxime => 2 H2O + NADP + (S)-4-Hydroxymandelonitrile  (cytosol)

Spodoptera littoralis pheromone biosynthesis
1. n-tetradecanoyl-CoA,NADPH:O2 oxidoreductase [11-(Z) desaturating] (R07217)
   NADPH + O2 + H+ + tdcoa <=> 2 H2O + NADP + (11Z)-Tetradecenoyl-CoA  (cytosol)

Retinol metabolism
1. Palmitoyl-CoA:retinol O-acyltransferase (R08381)
   Palmitoyl-CoA + 11-cis-Retinol => CoA + 11-cis-Retinyl palmitate  (cytosol)

Streptomycin biosynthesis
1. 1D-myo-Inositol 3-phosphate phosphahydrolase (R01187)
   H2O + Inositol 3-phosphate => Phosphate + inost  (cytosol)
2. dTDP-4-dehydro-6-deoxy-D-glucose 3,5-epimerase (R06514)
   dTDP-4-oxo-6-deoxy-D-glucose => dtdp4d6dm  (cytosol)

Polyketide sugar unit biosynthesis
1. rxn04292 (R06430)
   NADPH + H+ + dTDP 1-ester with (6R)-5,6-dihydro-4-hydroxy-6-methyl-5-oxo-2H-pyran => NADP + dTDP-4-oxo-2,6-dideoxy-alpha-D-glucose  (cytosol)

Fatty acid elongation
1. trans-Tetradec-2-enoyl-CoA reductase (R03989)
   NADPH + H+ + (2E)-Tetradecenoyl-CoA => NADP + tdcoa  (cytosol)
2. trans-Dodec-2-enoyl-CoA reductase (R03856)
   NADPH + H+ + dd2coa => NADP + ddcacoa  (cytosol)

D-Glutamine and D-glutamate metabolism
1. L-Glutamine racemase (R00579)
   L-Glutamine <=> D-Glutamine  (cytosol)

1,2-propanediol biosynthesis from lactate (engineered)
1. Propane-1,2-diol:NAD+ 1-oxidoreductase (R02577)
   NADPH + H+ + Lactaldehyde => NADP + 1,2-Propanediol  (cytosol)

Chloroalkane and chloroalkene degradation
1. Formaldehyde:formaldehyde oxidoreductase (R00614)
   H2O + 2 Formaldehyde <=> for + meoh  (cytosol)
2. ethylene oxide hydrolase (R05842)
   H2O + Ethylene oxide => 1,2-Ethanediol  (cytosol)

arachidonate metabolites biosynthesis
1. (5Z)-(15S)-11alpha-hydroxy-9,15-dioxoprostanoate:NADP+ (R04557)
   NADP + (5Z)-(15S)-11alpha-Hydroxy-9,15-dioxoprostanoate <=> NADPH + H+ + (5Z,13E)-11alpha-Hydroxy-9,15-dioxoprost-13-enoate  (cytosol)
2. (5Z)-(15S)-11alpha-hydroxy-9,15-dioxoprostanoate:NAD+ (R04556)
   NAD + (5Z)-(15S)-11alpha-Hydroxy-9,15-dioxoprostanoate <=> NADH + H+ + (5Z,13E)-11alpha-Hydroxy-9,15-dioxoprost-13-enoate  (cytosol)

Citrate cycle (TCA cycle)
1. Isocitrate:NADP+ oxidoreductase (decarboxylating) (R01899)
   NADP + icit <=> NADPH + H+ + Oxalosuccinate  (cytosol)

Biosynthesis of unsaturated fatty acids
1. rxn11718 (R08183)
   H2O + Arachidonyl-CoA => CoA + Arachidonate  (cytosol)
2. rxn07572 (R07758)
   Malonyl-CoA + Palmitoyl-CoA => CoA + CO2 + 3oodcoa  (cytosol)

Inositol phosphate metabolism
1. rxn12147 (R08603)
   H2O + DKDI => 5-Deoxy glucuronic acid  (cytosol)

Phenylpropanoid biosynthesis
1. p-coumaroyl-CoA:quinate hydroxycinnamoyltransferase (R07432)
   4-Coumaroyl-CoA + quin => CoA + p-Coumaroyl quinic acid  (cytosol)
2. 3,4-Dihydroxyphenylacetaldehyde:NADP+ oxidoreductase (R01941)
   NADPH + H+ + Caffeoyl-CoA => NADP + CoA + Caffeyl aldehyde  (cytosol)

glycine betaine biosynthesis IV (from glycine)
1. S-adenosyl-L-methionine:sarcosine N-methyltransferase (R07243)
   S-Adenosyl-L-methionine + sarcs <=> S-Adenosyl-homocysteine + Dimethylglycine  (cytosol)

Tryptophan metabolism
1. 2-Aminophenol:oxygen oxidoreductase (R00074)
   3 O2 + 4 o-Aminophenol => 6 H2O + 2 Isophenoxazine  (cytosol)
2. L-Kynurenine:2-oxoglutarate aminotransferase (R01956)
   2-Oxoglutarate + L-Kynurenine => L-Glutamate + 4-(2-Aminophenyl)-2,4-dioxobutanoate  (cytosol)

Histidine metabolism
1. L-Histidinol:NAD+ oxidoreductase (R03012)
   NAD + histd => NADH + H+ + L-Histidinal  (cytosol)
2. 4,5-Dihydro-4-oxo-5-imidazolepropanoate hydro-lyase (R02914)
   H2O + Urocanate => 4-Imidazolone-5-propanoate  (cytosol)

Thiamine metabolism
1. thiamin phosphatase, extracellular (R02135)
   H2O + thmmp => Phosphate + thm  (cytosol)

Polycyclic aromatic hydrocarbon degradation
1. (3S,4R)-3,4-dihydroxycyclohexa-1,5-diene-1,4-dicarboxylate:NAD+ (R01633)
   NAD + Terephthalate-1,2-cis-dihydrodiol => NADH + CO2 + H+ + Protocatechuate  (cytosol)
2. 1-hydroxy-2-naphthoate:oxygen 1,2-oxidoreductase (decyclizing) (R07657)
   O2 + 1-Hydroxy-2-naphthoate => cis-2'-Carboxybenzalpyruvate  (cytosol)

Penicillin and cephalosporin biosynthesis
1. Cephalosporin-C acetylhdrolase (R03062)
   H2O + Cephalosporin C => Acetate + Deacetylcephalosporin C  (cytosol)

superpathway of purines degradation in plants
1. Guanosine aminohydrolase (R02145)
   H2O + gsn <=> NH3 + xtsn  (cytosol)

Pentose and glucuronate interconversions
1. D-Ribitol-5-phosphate:NAD+ 2-oxidoreductase (R01524)
   NAD + Ribitol 5-phosphate <=> NADH + H+ + ru5p-D  (cytosol)
2. xylitol:NAD oxidoreductase (R05831)
   NAD + Xylitol => NADH + H+ + xylu-L  (cytosol)

Caprolactam degradation
1. rxn03456 (R05100)
   6-Oxohexanoate <=> H2O + Cyclohexan-1,2-dione  (cytosol)

iron reduction and absorption
1. NADH:Fe2+ oxidoreductase (R00092)
   NAD + H+ + 2 Fe2+ <=> NADH + 2 fe3  (cytosol)

Glycerolipid metabolism
1. Glycerol:NADP+ oxidoreductase (R01041)
   NADPH + H+ + glyald => NADP + glyc  (cytosol)
2. D-Glyceraldehyde:NAD+ oxidoreductase (R01752)
   H2O + NAD + glyald <=> NADH + H+ + glyc-R  (cytosol)

TCA cycle IV (2-oxoglutarate decarboxylase)
1. 2-Oxoglutarate carboxy-lyase (R00272)
   2-Oxoglutarate <=> CO2 + 4-Oxobutanoate  (cytosol)

phytyl diphosphate biosynthesis
1. tetrahydrogeranylgeranyl-diphosphate:NADP+ oxidoreductase (R08755)
   NADPH + H+ + Dihydrogeranylgeranyl diphosphate <=> NADP + Tetrahydrogeranylgeranyl diphosphate  (cytosol)

unsaturated, even numbered fatty acid beta-oxidation
1. rxn03874 (R05595)
   H2O + b2coa <=> 3-Hydroxybutanoyl-CoA  (cytosol)

Isoquinoline alkaloid biosynthesis
1. Monophenol,L-dopa:oxygen oxidoreductase (R02383)
   NADH + O2 + H+ + tym => H2O + NAD + dopa  (cytosol)

Carbon fixation in photosynthetic organisms
1. D-Fructose-6-phosphate D-erythrose-4-phosphate-lyase (R00761)
   Phosphate + D-fructose-6-phosphate => H2O + actp + D-Erythrose4-phosphate  (cytosol)

gallate degradation II
1. rxn03050 (R04399)
   H2O + 4-Carboxy-2-hydroxy-cis,cis-muconate => 4-Carboxy-4-hydroxy-2-oxoadipate  (cytosol)

Chlorocyclohexane and chlorobenzene degradation
1. phenol,NADPH:oxygen oxidoreductase (2-hydroxylating) (R06851)
   NADPH + O2 + H+ + Quinol => H2O + NADP + Hydroxyquinol  (cytosol)
2. Resorcinol,NADPH:oxogen oxidoreductase (2-hydroxylating) (R05249)
   NADPH + O2 + H+ + Resorcin => H2O + NADP + Hydroxyquinol  (cytosol)

Amino sugar and nucleotide sugar metabolism
1. N-Acetyl-D-glucosamine 1-phosphate 1,6-phosphomutase (R08193)
   acgam6p <=> 2-acetamido-2-deoxy-1-O-phosphonato-alpha-D-glucopyranose  (cytosol)

Synthesis and degradation of ketone bodies
1. Acetoacetate carboxy-lyase (R01366)
   acac => CO2 + Acetone  (cytosol)

DDT degradation
1. rxn03580 (R05497)
   H+ + DDE => cl + DDMU  (cytosol)

Vitamin B6 metabolism
1. Pyridoxine:oxygen oxidoreductase (deaminating) (R01711)
   O2 + pydxn <=> H2O2 + pydx  (cytosol)
2. Pyridoxamine-5'-phosphate:2-oxoglutarate aminotransferase (R01580)
   2-Oxoglutarate + pyam5p <=> Pyridoxal phosphate + glu-D  (cytosol)

L-proline biosynthesis IV
1. 2,5-Diaminopentanoate:2-oxoglutarate aminotransferase (R03248)
   2-Oxoglutarate + orn <=> L-Glutamate + 2-Oxo-5-aminovalerate  (cytosol)

Naphthalene degradation
1. rxn07523 (R07709)
   NADH + O2 + H+ + SALC => H2O + NAD + Gentisate  (cytosol)

catechol degradation to beta-ketoadipate
1. 2-Oxo-2,5-dihydrofuran-5-acetate delta3-delat2-isomerase (R04260)
   Muconolactone <=> 3-oxoadipate-enol-lactone  (cytosol)

L-leucine degradation III
1. 3-Methylbutanol:NAD(P) oxidoreductase (R05685)
   NAD + Isoamyl alcohol <=> NADH + H+ + 3-Methylbutanal  (cytosol)

2'-deoxymugineic acid phytosiderophore biosynthesis
1. 2'-deoxymugineic acid:NAD+ 3''-oxidoreductase (R07141)
   NAD + 2'-Deoxymugineic acid <=> NADH + H+ + 3''-Deamino-3''-oxonicotianamine  (cytosol)

Taurine and hypotaurine metabolism
1. Taurine:2-oxoglutarate aminotransferase (R01684)
   2-Oxoglutarate + taur <=> L-Glutamate + Sulfoacetaldehyde  (cytosol)

4-hydroxyphenylacetate degradation
1. rxn03347 (R04895)
   H2O + 2-Hydroxyhepta-2,4-dienedioate => 4-Hydroxy-2-ketopimelate  (cytosol)

Xylene degradation
1. 2-hydroxymuconic semi-aldehyde (m-xylene) (R05138)
   H2O + 2-Hydroxy-6-oxo-hept-2,4-dienoate => Acetate + op4en  (cytosol)

acetone degradation II (to acetoacetate)
1. acetone:carbon-dioxide ligase (AMP-forming) (R05735)
   2 H2O + ATP + CO2 + Acetone <=> 2 Phosphate + AMP + acac  (cytosol)